Bile acid metabolism in Actinobacillus pleuropneumoniae serovar 4 str M62
Subsystem of AGORA2 Actinobacillus pleuropneumoniae serovar 4 str M62, a genome-scale metabolic model of Actinobacillus pleuropneumoniae serovar 4 str M62, version 2.01. It holds 3 reactions and 1 gene.

- Glycodeoxycholic Acid + H2O -> deoxycholic acid + Glycine + H+ in the periplasm. Glycodeoxycholate hydrolysis by bile salt hydrolase (EC 3.5.1.24), periplasmatic, no gene assigned.
- 3alpha,7alpha,12alpha,24-Tetrahydroxy-5beta-cholestanoyl-CoA + NAD+ <-> 3alpha,7alpha,12alpha-trihydroxy-24-oxo-5beta-cholestan-26-oyl-CoA(4-) + H+ + NADH in the cytosol. rxn03289, encoded by APPSER4_RS04415.
- H2O + Taurodeoxycholic acid -> deoxycholic acid + Taurine in the periplasm. Taurodeoxycholate hydrolysis by bile salt hydrolase (EC 3.5.1.24), periplasmatic, no gene assigned.